v4.1.2 (Halion1/dFBA-Y.lipo): genome-scale metabolic model of Yarrowia lipolytica
File yalimodelwithprop-1.1.xml in the GitHub repository Halion1/dFBA-Y.lipo.

The model has 1936 reactions, 1680 metabolites and 850 genes. Metabolites by compartment: cytoplasm 582, mitochondrion 284, extracellular 167, peroxisome 123, endoplasmic reticulum membrane 103, endoplasmic reticulum 89, lipid particle 79, Golgi 71, cell envelope 49, nucleus 46, mitochondrial membrane 36, vacuole 18, vacuolar membrane 17, Golgi membrane 16.

Subsystems (reactions, genes):
- Reactions with no subsystem: 669, 183
- Biosynthesis of secondary metabolites: 401, 246
- Biosynthesis of antibiotics: 279, 200
- Exchange and demand reactions: 159, 0
- Biosynthesis of amino acids: 138, 97
- Fatty acid metabolism: 106, 33
- Carbon metabolism: 102, 98
- Purine metabolism: 85, 52
- Peroxisome: 83, 24
- Fatty acid degradation: 81, 25
- Sphingolipid metabolism: 80, 10
- Biosynthesis of unsaturated fatty acids: 79, 17
- Pyrimidine metabolism: 77, 29
- Gluconeogenesis: 68, 49
- Glycolysis: 68, 49
- Valine, leucine and isoleucine degradation: 55, 26
- 2-Oxocarboxylic acid metabolism: 54, 30
- Cysteine and methionine metabolism: 52, 35
- Inositol phosphate metabolism: 51, 18
- Pyruvate metabolism: 50, 47
- Glycerophospholipid metabolism: 46, 30
- Glycine, serine and threonine metabolism: 42, 33
- Fatty acid elongation: 42, 7
- Terpenoid backbone biosynthesis: 36, 15
- Aminoacyl-tRNA biosynthesis: 36, 35
- Phenylalanine, tyrosine and tryptophan biosynthesis: 35, 20
- Glyoxylate and dicarboxylate metabolism: 35, 41
- Arginine and proline metabolism: 33, 19
- Tyrosine metabolism: 33, 18
- Citrate cycle (TCA cycle): 33, 31
- Fatty acid biosynthesis: 32, 15
- Glycerolipid metabolism: 31, 29
- Alanine, aspartate and glutamate metabolism: 30, 21
- Nicotinate and nicotinamide metabolism: 30, 20
- One carbon pool by folate: 29, 17
- Pantothenate and CoA biosynthesis: 25, 17
- Tryptophan metabolism: 25, 24
- Phosphatidylinositol signaling system: 25, 8
- Steroid biosynthesis: 25, 19
- Propanoate metabolism: 23, 28
- Amino sugar and nucleotide sugar metabolism: 23, 26
- Glutathione metabolism: 23, 21
- Valine, leucine and isoleucine biosynthesis: 22, 11
- Arginine biosynthesis: 22, 15
- Pentose phosphate pathway: 21, 20
- Histidine metabolism: 20, 11
- Starch and sucrose metabolism: 19, 26
- Phenylalanine metabolism: 19, 12
- beta-Alanine metabolism: 19, 11
- Fructose and mannose metabolism: 19, 15
- Lysine degradation: 18, 18
- Sulfur metabolism: 16, 35
- Lysine biosynthesis: 16, 13
- Oxidative phosphorylation: 16, 64
- Autophagy - yeast: 15, 6
- Pentose and glucuronate interconversions: 15, 23
- Porphyrin and chlorophyll metabolism: 14, 13
- Thiamine metabolism: 13, 7
- Galactose metabolism: 13, 10
- Model specific: 12, 0
- Riboflavin metabolism: 12, 9
- Folate biosynthesis: 12, 8
- Alkane metabolism: 12, 13
- Selenocompound metabolism: 11, 11
- Biotin metabolism: 11, 12
- Ubiquinone and other terpenoid-quinone biosynthesis: 10, 11
- ABC transporters: 10, 2
- Butanoate metabolism: 9, 8
- Vitamin B6 metabolism: 8, 4
- Glycosylphosphatidylinositol (GPI)-anchor biosynthesis: 7, 9
- Transport, ER membrane to vacuolar membrane: 7, 0
- Transport, ER membrane to cell envelope: 7, 0
- Transport, extracellular: 7, 2
- MAPK signaling pathway - yeast: 6, 15
- Synthesis and degradation of ketone bodies: 6, 5
- Transport, ER membrane to lipid particle: 6, 0
- Longevity regulating pathway - multiple species: 5, 7
- Meiosis - yeast: 5, 4
- Transport, ER membrane to Golgi membrane: 5, 0
- Nitrogen metabolism: 4, 4
- Transport, ER membrane to mitochondrial membrane: 4, 0
- C5-Branched dibasic acid metabolism: 3, 3
- Monobactam biosynthesis: 3, 3
- N-Glycan biosynthesis: 3, 3
- RNA degradation: 3, 2
- Taurine and hypotaurine metabolism: 3, 3
- Sesquiterpenoid and triterpenoid biosynthesis: 3, 2
- Transport, ER membrane: 3, 0
- Transport, lipid particle: 3, 0
- Atrazine degradation: 2, 3
- Other types of O-glycan biosynthesis: 2, 7
- Various types of N-glycan biosynthesis: 2, 5
- Phosphonate and phosphinate metabolism: 2, 2
- Carbapenem biosynthesis: 2, 2
- Phagosome: 2, 13
- AGE-RAGE signaling pathway in diabetic complications: 2, 1
- Transport, envelope: 2, 0
- Transport, nucleus: 2, 0
- Transport, mitochondrial membrane: 2, 0
- Transport, peroxisome: 2, 3
- Cell cycle - yeast: 1, 1
- Mannose type O-glycan biosynthesis: 1, 3
- Sulfur relay system: 1, 2
- Transport, vacuolar membrane: 1, 0
- Transport, ER membrane to nucleus: 1, 0
- Transport, mitochondrion: 1, 0

Biomass reaction Biomass production: 0.0757 AMP + 86.7881 ATP + 0.4068 chitin + 0.0578 CMP + 0.0383 dAMP + 0.0377 dCMP + 0.0377 dGMP + 0.0383 dTMP + 0.093 GMP + 0.0032 trehalose + 0.0623 UMP + 0.4415 (1-3)-beta-D-glucan + 0.1104 mannan + protein + lipids => 86.7881 ADP + 86.7881 phosphate + biomass